Organism: Bos taurus
Category: Metabolite Pathway / Metabolic
Propagated by homology from SMP0016340

Description:
A triglyceride (TG, triacylglycerol, TAG, or triacylglyceride) is an ester derived from glycerol and three fatty acids. Triglycerides are the main constituents of body fat in humans and other animals, as well as vegetable fat. They are also present in the blood to enable the bidirectional transference of adipose fat and blood glucose from the liver, and are a major component of human skin oils. (Wikipedia) De novo biosynthesis of triglycerides is also known as the phosphatidic acid pathway, and it is mainly associated with the liver and adipose tissue. All membrane-localized enzymes are coloured dark green in the image. First, dihydroxyacetone phosphate (or glycerone phosphate) from glycolysis is used by the cytosolic enzyme glycerol-3-phosphate dehydrogenase [NAD(+)] to synthesize sn-glycerol 3-phosphate. Second, the mitochondrial outer membrane enzyme glycerol-3-phosphate acyltransferase esterifies an acyl-group to the sn-1 position of sn-glycerol 3-phosphate to form 1-acyl-sn-glycerol 3-phosphate (lysophosphatidic acid or LPA). The next three steps are localized to the endoplasmic reticulum membrane. The enzyme 1-acyl-sn-glycerol-3-phosphate acyltransferase converts LPA into phosphatidic acid (1,2-diacyl-sn-glycerol 3-phosphate) by esterifying an acyl-group to the sn-2 position of the glycerol backbone. Next, magnesium-dependent phosphatidate phosphatase catalyzes the conversion of phosphatidic acid into diacylglycerol. Last, the enzyme diacylglycerol O-acyltransferase synthesizes triacylglycerol from diacylglycerol and a fatty acyl-CoA.

Reactions among these elements:
1. Dihydroxyacetone phosphate + NADH => Glycerol 3-phosphate + NAD; enzyme: Glycerol-3-phosphate dehydrogenase [NAD(+)], cytoplasmic (GPD1)
2. Tetradecanoyl-CoA  + Glycerol 3-phosphate => Coenzyme A + LysoPA(14:0/0:0); enzyme: Glycerol-3-phosphate acyltransferase (GNPAT), glycerol-3-phosphate acyltransferase
3. LysoPA(14:0/0:0) + Docosanoyl-CoA => Coenzyme A + PA(14:0/22:0); enzyme: 1-Acyl-sn-glycerol-3-phosphate acyltransferase (AGPAT1)
4. PA(14:0/22:0) + Water => DG(14:0/22:0/0:0) + Phosphate; enzyme: Phosphatidate phosphatase
5. DG(14:0/22:0/0:0) + Gondoyl-CoA => TG(14:0/22:0/20:1(11Z)) + Coenzyme A; enzyme: Diacylglycerol O-acyltransferase

Proteins:
Glycerol-3-phosphate dehydrogenase [NAD(+)], cytoplasmic (GPD1, Q5EA88)

Metabolites:
Coenzyme A; DG(14:0/22:0/0:0); Dihydroxyacetone phosphate; Docosanoyl-CoA; Glycerol 3-phosphate; Gondoyl-CoA; Hydrogen Ion; LysoPA(14:0/0:0); NAD; NADH; PA(14:0/22:0); Phosphate; Tetradecanoyl-CoA ; TG(14:0/22:0/20:1(11Z)); Water

References:
PMID 16305752, PMID 16276094, PMID 11860120, PMID 19393038, PMID 11827942, PMID 12077321

Pathway: De Novo Triacylglycerol Biosynthesis TG(14:0/22:0/20:1(11Z)) (SMP0151098)